Cardiolipin Biosynthesis CL(22:5(7Z,10Z,13Z,16Z,19Z)/22:6(4Z,7Z,10Z,13Z,16Z,19Z)/22:5(7Z,10Z,13Z,16Z,19Z)/22:6(4Z,7Z,10Z,13Z,16Z,19Z)) (SMP0080342, PW081358)

Organism: Bos taurus
Category: Metabolic

Description:
Cardiolipin (CL) is an important component of the inner mitochondrial membrane where it constitutes about 20% of the total lipid composition. It is essential for the optimal function of numerous enzymes that are involved in mitochondrial energy metabolism. (Wikipedia) Cardiolipin biosynthesis occurs mainly in the mitochondria, but there also exists an alternative synthesis route for CDP-diacylglycerol that takes place in the endoplasmic reticulum. This second route may supplement this pathway. All membrane-localized enzymes are coloured dark green in the image. First, dihydroxyacetone phosphate (or glycerone phosphate) from glycolysis is used by the cytosolic enzyme glycerol-3-phosphate dehydrogenase [NAD(+)] to synthesize sn-glycerol 3-phosphate. Second, the mitochondrial outer membrane enzyme glycerol-3-phosphate acyltransferase esterifies an acyl-group to the sn-1 position of sn-glycerol 3-phosphate to form 1-acyl-sn-glycerol 3-phosphate (lysophosphatidic acid or LPA). Third, the enzyme 1-acyl-sn-glycerol-3-phosphate acyltransferase converts LPA into phosphatidic acid (PA or 1,2-diacyl-sn-glycerol 3-phosphate) by esterifying an acyl-group to the sn-2 position of the glycerol backbone. PA is then transferred to the inner mitochondrial membrane to continue cardiolipin synthesis. Fourth, magnesium-dependent phosphatidate cytidylyltransferase catalyzes the conversion of PA into CDP-diacylglycerol. Fifth, CDP-diacylglycerol--glycerol-3-phosphate 3-phosphatidyltransferase synthesizes phosphatidylglycerophosphate (PGP). Sixth, phosphatidylglycerophosphatase and protein-tyrosine phosphatase dephosphorylates PGP to form phosphatidylglycerol (PG). Last, cardiolipin synthase catalyzes the synthesis of cardiolipin by transferring a phosphatidyl group from a second CDP-diacylglycerol to PG. It requires a divalent metal cation cofactor.

Proteins:
Glycerol-3-phosphate dehydrogenase [NAD(+)], cytoplasmic (GPD1, Q5EA88); Phosphatidate cytidylyltransferase 2 (CDS2, A0JNC1); Dihydroxyacetone phosphate acyltransferase (GNPAT, A4IF87); CDP-diacylglycerol--glycerol-3-phosphate 3-phosphatidyltransferase, mitochondrial (PGS1, Q2KJ28); CRLS1 protein (CRLS1, A5PJS7); Protein tyrosine phosphatase, mitochondrial 1 (PTPMT1, Q2NKZ7); 1-acyl-sn-glycerol-3-phosphate acyltransferase delta (AGPAT4, Q5E9R2)

Metabolites:
CDP-DG(22:5(7Z,10Z,13Z,16Z,19Z)/22:6(4Z,7Z,10Z,13Z,16Z,19Z)); CL(22:5(7Z,10Z,13Z,16Z,19Z)/22:6(4Z,7Z,10Z,13Z,16Z,19Z)/22:5(7Z,10Z,13Z,16Z,19Z)/22:6(4Z,7Z,10Z,13Z,16Z,19Z)); Clupanodonoyl-CoA; Coenzyme A; Cytidine monophosphate; Cytidine triphosphate; Dihydroxyacetone phosphate; Docosahexaenoyl-CoA; Glycerol 3-phosphate; Hydrogen Ion; LPA(22:5(7Z,10Z,13Z,16Z,19Z)/0:0); NAD; NADH; PA(22:5(7Z,10Z,13Z,16Z,19Z)/22:6(4Z,7Z,10Z,13Z,16Z,19Z)); PG(22:5(7Z,10Z,13Z,16Z,19Z)/22:6(4Z,7Z,10Z,13Z,16Z,19Z)); PGP(22:5(7Z,10Z,13Z,16Z,19Z)/22:6(4Z,7Z,10Z,13Z,16Z,19Z)); Phosphate; Pyrophosphate; Water

Reactions:
1. NADH + Dihydroxyacetone phosphate + Hydrogen Ion => NAD + Glycerol 3-phosphate; catalyst: Glycerol-3-phosphate dehydrogenase [NAD(+)], cytoplasmic (GPD1)
2. Clupanodonoyl-CoA + Glycerol 3-phosphate => Coenzyme A + LPA(22:5(7Z,10Z,13Z,16Z,19Z)/0:0); catalyst: Dihydroxyacetone phosphate acyltransferase (GNPAT)
3. Docosahexaenoyl-CoA + LPA(22:5(7Z,10Z,13Z,16Z,19Z)/0:0) => Coenzyme A + PA(22:5(7Z,10Z,13Z,16Z,19Z)/22:6(4Z,7Z,10Z,13Z,16Z,19Z)); catalyst: 1-acyl-sn-glycerol-3-phosphate acyltransferase delta (AGPAT4)
4. Transport: PA(22:5(7Z,10Z,13Z,16Z,19Z)/22:6(4Z,7Z,10Z,13Z,16Z,19Z)) [Mitochondrial Outer Membrane] => PA(22:5(7Z,10Z,13Z,16Z,19Z)/22:6(4Z,7Z,10Z,13Z,16Z,19Z)) [Mitochondrial Inner Membrane]
5. Cytidine triphosphate + PA(22:5(7Z,10Z,13Z,16Z,19Z)/22:6(4Z,7Z,10Z,13Z,16Z,19Z)) => Pyrophosphate + CDP-DG(22:5(7Z,10Z,13Z,16Z,19Z)/22:6(4Z,7Z,10Z,13Z,16Z,19Z)); catalyst: Phosphatidate cytidylyltransferase 2 (CDS2); EC 2.7.7.41
6. CDP-DG(22:5(7Z,10Z,13Z,16Z,19Z)/22:6(4Z,7Z,10Z,13Z,16Z,19Z)) + Glycerol 3-phosphate => Cytidine monophosphate + PGP(22:5(7Z,10Z,13Z,16Z,19Z)/22:6(4Z,7Z,10Z,13Z,16Z,19Z)); catalyst: CDP-diacylglycerol--glycerol-3-phosphate 3-phosphatidyltransferase, mitochondrial (PGS1); EC 2.7.8.5
7. Water + PGP(22:5(7Z,10Z,13Z,16Z,19Z)/22:6(4Z,7Z,10Z,13Z,16Z,19Z)) => Phosphate + PG(22:5(7Z,10Z,13Z,16Z,19Z)/22:6(4Z,7Z,10Z,13Z,16Z,19Z)); catalyst: Protein tyrosine phosphatase, mitochondrial 1 (PTPMT1)
8. CDP-DG(22:5(7Z,10Z,13Z,16Z,19Z)/22:6(4Z,7Z,10Z,13Z,16Z,19Z)) + PG(22:5(7Z,10Z,13Z,16Z,19Z)/22:6(4Z,7Z,10Z,13Z,16Z,19Z)) => Cytidine monophosphate + CL(22:5(7Z,10Z,13Z,16Z,19Z)/22:6(4Z,7Z,10Z,13Z,16Z,19Z)/22:5(7Z,10Z,13Z,16Z,19Z)/22:6(4Z,7Z,10Z,13Z,16Z,19Z)); catalyst: CRLS1 protein (CRLS1)

Linked pathways:
Glycolysis via Dihydroxyacetone phosphate